Amino sugar and nucleotide sugar metabolism in Corynebacterium pseudotuberculosis (strain 1002)
Subsystem of Path2Models BMID000000142221, a genome-scale metabolic model of Corynebacterium pseudotuberculosis (strain 1002). It holds 27 reactions and 26 genes.
The model assigns no subsystems; reactions are grouped by the KEGG pathway of their KEGG reaction, so a group may be only a fragment of its pathway. Arrows are two-way because the pipeline did not curate directions.

reaction | equation | compartment | EC | gene rule | PMID
MNXR55998_i: UDP-glucose 4-epimerase | UDP-D-glucose(2-) <-> UDP-alpha-D-galactose | intracellular | 5.1.3.2 | Cp1002_1214 | -
MNXR56013_i: UDP-glucose:alpha-D-galactose-1-phosphate uridylyltransferase | alpha-D-galactose 1-phosphate(2-) + UDP-D-glucose(2-) <-> alpha-D-glucose 1-phosphate(2-) + UDP-alpha-D-galactose | intracellular | 2.7.7.12 | Cp1002_0807 | -
MNXR34277_i: alpha-D-Glucose 1-phosphate 1,6-phosphomutase | alpha-D-glucose 6-phosphate(2-) <-> alpha-D-glucose 1-phosphate(2-) | intracellular | 5.4.2.10, 5.4.2.2, 5.4.2.5, 5.4.2.6, 5.4.2.8 | Cp1002_1690 | -
MNXR37123_i: UTP:alpha-D-glucose-1-phosphate uridylyltransferase | H(+) + diphosphate(3-) + UDP-D-glucose(2-) <-> H(+) + UTP (3-) + alpha-D-glucose 1-phosphate(2-) | intracellular | 2.7.7.9 | Cp1002_0668 | -
MNXR33815_i: ATP:alpha-D-glucose-1-phosphate adenylyltransferase | H(+) + ATP + alpha-D-glucose 1-phosphate(2-) <-> diphosphate(3-) + ADP-D-glucose | intracellular | 2.7.7.27 | Cp1002_0789 | -
MNXR3412_i: GTP:alpha-D-mannose-1-phosphate guanylyltransferase | H(+) + GTP + alpha-D-mannose 1-phosphate(2-) <-> diphosphate(3-) + GDP-alpha-D-mannose | intracellular | 2.7.7.13 | Cp1002_0502 | -
MNXR55693_i: GDP:D-mannose-1-phosphate guanylyltransferase | H(+) + GDP-alpha-D-mannose + phosphate <-> H(+) + GDP(2-) + alpha-D-mannose 1-phosphate(2-) | intracellular | 2.7.7.22 | Cp1002_0502 | -
MNXR4351_i: D-mannose 6-phosphate 1,6-phosphomutase | alpha-D-mannose 1-phosphate(2-) <-> D-mannopyranose 6-phosphate(2-) | intracellular | 5.4.2.8 | Cp1002_0163 or Cp1002_0470 or Cp1002_0507 | -
MNXR35641_i: D-mannose-6-phosphate aldose-ketose-isomerase | beta-D-fructofuranose 6-phosphate(2-) <-> D-mannopyranose 6-phosphate(2-) | intracellular | 5.3.1.8 | Cp1002_0509 | -
MNXR5200_i: UTP:N-acetyl-alpha-D-glucosamine-1-phosphate uridylyltransferase | H(+) + diphosphate(3-) + UDP-N-acetyl-alpha-D-glucosamine(2-) <-> H(+) + UTP (3-) + N-acetyl-alpha-D-glucosamine 1-phosphate(2-) | intracellular | 2.7.7.23 | Cp1002_0705 | -
MNXR2417_i: Acetyl-CoA:D-glucosamine-1-phosphate N-acetyltransferase | H(+) + CoA + N-acetyl-alpha-D-glucosamine 1-phosphate(2-) <-> acetyl-CoA(4-) + alpha-D-glucosamine 1-phosphate(1-) | intracellular | 2.3.1.157 | Cp1002_0705 | -
MNXR375_i: acetyl-CoA:D-glucosamine-6-phosphate N-acetyltransferase | H(+) + CoA + N-acetyl-D-glucosamine 6-phosphate <-> acetyl-CoA(4-) + 2-ammonio-2-deoxy-D-glucopyranose 6-phosphate(1-) | intracellular | 2.3.1.4 | Cp1002_2060 | -
MNXR37162_i: L-glutamine:D-fructose-6-phosphate isomerase (deaminating) | L-glutamine zwitterion + beta-D-fructofuranose 6-phosphate(2-) <-> 2-ammonio-2-deoxy-D-glucopyranose 6-phosphate(1-) + L-glutamate | intracellular | 2.6.1.16 | Cp1002_1505 or Cp1002_2059 | -
MNXR37125_i: D-glucosamine-6-phosphate aminohydrolase (ketol isomerizing) | H2O + 2-ammonio-2-deoxy-D-glucopyranose 6-phosphate(1-) <-> NH4(+) + beta-D-fructofuranose 6-phosphate(2-) | intracellular | 3.5.99.6 | Cp1002_2059 or Cp1002_1505 | -
MNXR35757_i: alpha-D-Glucose 6-phosphate ketol-isomerase | beta-D-fructofuranose 6-phosphate(2-) <-> alpha-D-glucose 6-phosphate(2-) | intracellular | 5.3.1.9 | Cp1002_0639 | -
MNXR14890_i: ATP:alpha-D-glucose 6-phosphotransferase | H(+) + alpha-D-glucose 6-phosphate(2-) + ADP <-> ATP + alpha-D-glucose | intracellular | 2.7.1.1, 2.7.1.2 | Cp1002_1414 or Cp1002_2062 or Cp1002_1204 | -
MNXR14977_i: Polyphosphate:D-glucose 6-phosphotransferase | an oligophosphate + alpha-D-glucose <-> an oligophosphate + alpha-D-glucose 6-phosphate(2-) | intracellular | 2.7.1.63 | Cp1002_1204 or Cp1002_1414 or Cp1002_2062 | -
MNXR542_i: N-Acetyl-D-glucosamine-6-phosphate amidohydrolase | H2O + N-acetyl-D-glucosamine 6-phosphate <-> acetate + 2-ammonio-2-deoxy-D-glucopyranose 6-phosphate(1-) | intracellular | 3.5.1.25 | Cp1002_2060 | -
MNXR4183_i: D-Glucosamine 1-phosphate 1,6-phosphomutase | alpha-D-glucosamine 1-phosphate(1-) <-> 2-ammonio-2-deoxy-D-glucopyranose 6-phosphate(1-) | intracellular | 5.4.2.10, 5.4.2.2 | Cp1002_0407 | -
MNXR55540_i: UTP:alpha-D-galactose-1-phosphate uridylyltransferase | H(+) + diphosphate(3-) + UDP-alpha-D-galactose <-> H(+) + UTP (3-) + alpha-D-galactose 1-phosphate(2-) | intracellular | 2.7.7.10 | Cp1002_0807 | -
MNXR32659_i: ATP:D-galactose 1-phosphotransferase | H(+) + alpha-D-galactose 1-phosphate(2-) + ADP <-> ATP + D-galactopyranose | intracellular | 2.7.1.6 | Cp1002_0808 or Cp1002_1484 | -
MNXR55980_i: Phosphoenolpyruvate:UDP-N-acetyl-D-glucosamine 1-carboxyvinyl-transferase | UDP-N-acetyl-alpha-D-glucosamine(2-) + phosphoenolpyruvate <-> UDP-N-acetyl-3-O-(1-carboxylatovinyl)-alpha-D-glucosamine + phosphate | intracellular | 2.5.1.7 | Cp1002_1695 | -
MNXR56251_i: UDP-N-acetylmuramate:NADP+ oxidoreductase | H(+) + NADH(2-) + UDP-N-acetyl-3-O-(1-carboxylatovinyl)-alpha-D-glucosamine <-> UDP-N-acetyl-alpha-D-muramate + NAD(+) | intracellular | 1.1.1.158 | Cp1002_0255 | -
MNXR24865_i: UDP-glucose:NAD+ 6-oxidoreductase | H2O + UDP-D-glucose(2-) + 2 NAD(+) <-> 3 H(+) + 2 NADH(2-) + UDP-alpha-D-glucuronate(3-) | intracellular | 1.1.1.22 | Cp1002_1930 | -
MNXR55988_i: UDP-N-acetylmuramate:NADP+ oxidoreductase | H(+) + UDP-N-acetyl-3-O-(1-carboxylatovinyl)-alpha-D-glucosamine + NADPH <-> NADP(+) + UDP-N-acetyl-alpha-D-muramate | intracellular | 1.1.1.158 | Cp1002_0255 | -
MNXR55038_i: N-Acetyl-D-glucosamine 6-phosphate 2-epimerase | N-acetyl-D-glucosamine 6-phosphate <-> N-acetyl-D-mannosamine-6-phosphate | intracellular | 5.1.3.9 | Cp1002_2061 | -
MNXR5635_i: chitobiose N-acetylglucosaminohydrolase | N,N'-diacetylchitobiose + H2O <-> 2 N-acetyl-D-glucosamine | intracellular | 3.2.1.52 | Cp1002_1934 | -

Genes: Cp1002_0639, Cp1002_1690, Cp1002_1414, Cp1002_2062, Cp1002_1204, Cp1002_0668, Cp1002_1930, Cp1002_0509, Cp1002_0163, Cp1002_0470, Cp1002_0507, Cp1002_0502, Cp1002_1214, Cp1002_0807, Cp1002_0808, Cp1002_1484, Cp1002_1505, Cp1002_2059, Cp1002_0789, Cp1002_0705, Cp1002_2060, Cp1002_0407, Cp1002_1695, Cp1002_0255, Cp1002_2061, Cp1002_1934